Pyrimidine catabolism in Escherichia coli HM605
Subsystem of AGORA2 Escherichia coli HM605, a genome-scale metabolic model of Escherichia coli HM605, version 2.01. It holds 16 reactions and 22 genes.

1. ATP:2-deoxy-5-hydroxymethylcytidine-5-diphosphate phosphotransferase (2DOHMC5DPT)
   2-Deoxy-5-hydroxymethylcytidine-5-diphosphate + ATP <=> 2-Deoxy-5-hydroxymethylcytidine-5-triphosphate + ADP  (cytosol)
   Genes: WP_000963841.1

2. Cytosine Deaminase (CSND), EC 3.5.4.1
   cytosine + H2O + H+ => Ammonium + uracil  (cytosol)
   Genes: WP_000069181.1 or ECHM_RS04945

3. Pyrimidine-Nucleoside Phosphorylase (Uracil) (PYNP2r), EC 2.4.2.2, 2.4.2.3
   phosphate + Uridine <=> alpha-D-Ribose 1-phosphate + uracil  (cytosol)
   Genes: WP_000045178.1 or ECHM_RS10635

4. dCTP aminohydrolase (dUMP-forming) (DCTPAH)
   dCTP + 2 H2O => dUMP + Ammonium + Diphosphate  (cytosol)
   Genes: WP_000553553.1 or ECHM_RS19925

5. 5-Nucleotidase (dUMP) (NTD1), EC 3.1.3.5, 3.1.3.89
   dUMP + H2O => Deoxyuridine + phosphate  (cytosol)
   Genes: (ECHM_RS04325 or ECHM_RS10065 or ECHM_RS10080 or ECHM_RS10075) or ECHM_RS16720

6. Dihydropyrimidinase (5, 6-Dihydrouracil) (DHPM1), EC 3.5.2.2
   5,6-dihydrouracil + H2O => N-carbamoyl-beta-alaninate + H+  (cytosol)
   Genes: ECHM_RS25345 or ECHM_RS08435

7. Dihydropyrimidinase (Dihydrothymine) (DHPM2), EC 3.5.2.2
   5,6-dihydrothymine + H2O => 3-Ureidoisobutyrate + H+  (cytosol)
   Genes: ECHM_RS25345 or ECHM_RS08435

8. DUTP Diphosphatase (DUTPDP), EC 3.6.1.-, 3.6.1.23, 3.6.1.9
   dUTP + H2O => dUMP + H+ + Diphosphate  (cytosol)
   Genes: (WP_000976066.1 or ECHM_RS11685) or (WP_000892317.1 or ECHM_RS14600 or WP_001305111.1)

9. 5-Methylcytosine aminohydrolase (MCSNAH1r), EC 3.5.4.1
   5-Methylcytosine + H2O + H+ => Ammonium + Thymine  (cytosol)
   Genes: WP_000069181.1 or ECHM_RS04945

10. Thymidine Phosphorylase (TMDPP), EC 2.4.2.2, 2.4.2.4
   phosphate + Thymidine <=> 2-Deoxy-D-ribose 1-phosphate + Thymine  (cytosol)
   Genes: WP_000477811.1 or ECHM_RS06785

11. 5-Nucleotidase (UMP) (NTD2), EC 3.1.3.5
   H2O + UMP => phosphate + Uridine  (cytosol)
   Genes: ECHM_RS04325 or ECHM_RS10065 or ECHM_RS10075 or ECHM_RS10080

12. 5-Nucleotidase (dCMP) (NTD3), EC 3.1.3.5, 3.1.3.89
   dCMP + H2O => Deoxycytidine + phosphate  (cytosol)
   Genes: ECHM_RS04325 or ECHM_RS10080 or ECHM_RS10075 or ECHM_RS10065

13. Deoxycytidine Deaminase (DCYTD), EC 3.5.4.5
   Deoxycytidine + H2O + H+ => Deoxyuridine + Ammonium  (cytosol)
   Genes: (ECHM_RS19925 or WP_000553553.1) or ECHM_RS04065

14. 5-Nucleotidase (CMP) (NTD4), EC 3.1.3.5, 3.1.3.91
   CMP + H2O => Cytidine + phosphate  (cytosol)
   Genes: ECHM_RS04325 or ECHM_RS10080 or ECHM_RS10075 or ECHM_RS10065

15. Cytidine Deaminase (CYTD), EC 3.5.4.5
   Cytidine + H2O + H+ => Ammonium + Uridine  (cytosol)
   Genes: (ECHM_RS19925 or WP_000553553.1) or ECHM_RS04065

16. 5-Nucleotidase (dTMP) (NTD5), EC 3.1.3.35, 3.1.3.5, 3.1.3.89
   dTMP + H2O => phosphate + Thymidine  (cytosol)
   Genes: ECHM_RS04325 or ECHM_RS10065 or ECHM_RS10075 or ECHM_RS10080

Genes: WP_000963841.1, WP_000069181.1, ECHM_RS04945, ECHM_RS19925, WP_000553553.1, ECHM_RS04065, ECHM_RS25345, ECHM_RS08435, WP_000976066.1, ECHM_RS11685, WP_000892317.1, ECHM_RS14600, WP_001305111.1, ECHM_RS04325, ECHM_RS10065, ECHM_RS10080, ECHM_RS10075, ECHM_RS16720, WP_000045178.1, ECHM_RS10635, WP_000477811.1, ECHM_RS06785